Cardiolipin Biosynthesis CL(i-14:0/a-13:0/i-18:0/i-16:0) (SMP0061057, PW062008)

Organism: Homo sapiens
Category: Disease

Description
Cardiolipin (CL) is an important component of the inner mitochondrial membrane where it constitutes about 20% of the total lipid composition. It is essential for the optimal function of numerous enzymes that are involved in mitochondrial energy metabolism. (Wikipedia) Cardiolipin biosynthesis occurs mainly in the mitochondria, but there also exists an alternative synthesis route for CDP-diacylglycerol that takes place in the endoplasmic reticulum. This second route may supplement this pathway. All membrane-localized enzymes are coloured dark green in the image. First, dihydroxyacetone phosphate (or glycerone phosphate) from glycolysis is used by the cytosolic enzyme glycerol-3-phosphate dehydrogenase [NAD(+)] to synthesize sn-glycerol 3-phosphate. Second, the mitochondrial outer membrane enzyme glycerol-3-phosphate acyltransferase esterifies an acyl-group to the sn-1 position of sn-glycerol 3-phosphate to form 1-acyl-sn-glycerol 3-phosphate (lysophosphatidic acid or LPA). Third, the enzyme 1-acyl-sn-glycerol-3-phosphate acyltransferase converts LPA into phosphatidic acid (PA or 1,2-diacyl-sn-glycerol 3-phosphate) by esterifying an acyl-group to the sn-2 position of the glycerol backbone. PA is then transferred to the inner mitochondrial membrane to continue cardiolipin synthesis. Fourth, magnesium-dependent phosphatidate cytidylyltransferase catalyzes the conversion of PA into CDP-diacylglycerol. Fifth, CDP-diacylglycerol--glycerol-3-phosphate 3-phosphatidyltransferase synthesizes phosphatidylglycerophosphate (PGP). Sixth, phosphatidylglycerophosphatase and protein-tyrosine phosphatase dephosphorylates PGP to form phosphatidylglycerol (PG). Last, cardiolipin synthase catalyzes the synthesis of cardiolipin by transferring a phosphatidyl group from a second CDP-diacylglycerol to PG. It requires a divalent metal cation cofactor. Newly synthesized cardiolipins undergo remodeling, a process carried out by the enzyme tafazzin. A mutated tafazzin gene disrupts this post-synthetic remodeling and causes Barth syndrome (BTHS), an X-linked human disease (PMID: 16973164). BTHS patients seem to lack acyl specificity and consequently, many potential cardiolipin species can exist (PMID: 16226238).

Proteins
Phosphatidate cytidylyltransferase 2 (CDS2, O95674); Cardiolipin synthase (CRLS1, Q9UJA2); CDP-diacylglycerol--glycerol-3-phosphate 3-phosphatidyltransferase, mitochondrial (PGS1, Q32NB8); Glycerol-3-phosphate acyltransferase 1, mitochondrial (GPAM, Q9HCL2); Glycerol-3-phosphate dehydrogenase [NAD(+)], cytoplasmic (GPD1, P21695); Phosphatidylglycerophosphatase and protein-tyrosine phosphatase 1 (PTPMT1, Q8WUK0); 1-acyl-sn-glycerol-3-phosphate acyltransferase epsilon (AGPAT5, Q9NUQ2)

Metabolites
Anteisotridecanoyl-CoA; CDP-DG(i-14:0/a-13:0); CDP-DG(i-18:0/i-16:0); CL(i-14:0/a-13:0/i-18:0/i-16:0); Coenzyme A; Cytidine monophosphate; Cytidine triphosphate; Dihydroxyacetone phosphate; Glycerol 3-phosphate; Hydrogen Ion; Isotetradecanoyl-CoA; LPA(i-14:0/0:0); NAD; NADH; PA(i-14:0/a-13:0); PG(i-14:0/a-13:0); PGP(i-14:0/a-13:0); Phosphate; Pyrophosphate; Water

Reactions and transport
1. NADH + Dihydroxyacetone phosphate + Hydrogen Ion => NAD + Glycerol 3-phosphate; catalyst: Glycerol-3-phosphate dehydrogenase [NAD(+)], cytoplasmic (GPD1)
2. Isotetradecanoyl-CoA + Glycerol 3-phosphate => Coenzyme A + LPA(i-14:0/0:0); catalyst: Glycerol-3-phosphate acyltransferase 1, mitochondrial (GPAM)
3. LPA(i-14:0/0:0) + Anteisotridecanoyl-CoA => Coenzyme A + PA(i-14:0/a-13:0); catalyst: 1-acyl-sn-glycerol-3-phosphate acyltransferase epsilon (AGPAT5)
4. Cytidine triphosphate + PA(i-14:0/a-13:0) => CDP-DG(i-14:0/a-13:0) + Pyrophosphate; catalyst: Phosphatidate cytidylyltransferase 2 (CDS2); EC 2.7.7.41
5. CDP-DG(i-14:0/a-13:0) + Glycerol 3-phosphate => Cytidine monophosphate + PGP(i-14:0/a-13:0); catalyst: CDP-diacylglycerol--glycerol-3-phosphate 3-phosphatidyltransferase, mitochondrial (PGS1); EC 2.7.8.5
6. Water + PGP(i-14:0/a-13:0) => PG(i-14:0/a-13:0) + Phosphate; catalyst: Phosphatidylglycerophosphatase and protein-tyrosine phosphatase 1 (PTPMT1)
7. PG(i-14:0/a-13:0) + CDP-DG(i-18:0/i-16:0) => Cytidine monophosphate + CL(i-14:0/a-13:0/i-18:0/i-16:0); catalyst: Cardiolipin synthase (CRLS1)

Linked pathways
Glycolysis via Dihydroxyacetone phosphate

References
PMID 16678169, PMID 21173190, PMID 22409430, PMID 18238778, PMID 16460752, PMID 24549054, PMID 7772607, PMID 14702039, PMID 17974005